One subsystem of MAGs_co_1366 (ParkinsonLab/ChickenGIT_modeling), a genome-scale metabolic model of an organism or community that the file does not name: 17 reactions and 2 genes.

1. Ethanol:NAD+ oxidoreductase, EC 1.1.1.1
   NAD + Ethanol ⇌ H+ + Acetaldehyde + NADH  (cytosol)
   Genes: MAGs_co_1366_fna122_2969_369

2. Glycerol:NAD+ oxidoreductase, EC 1.1.1.1
   NAD + Glycerol ⇌ H+ + NADH + D-Glyceraldehyde  (cytosol)
   Genes: MAGs_co_1366_fna122_2969_369 or MAGs_co_1366_fna19_3666_4586

3. Retinol:NAD+ oxidoreductase, EC 1.1.1.1
   NAD + Retinol ⇌ H+ + NADH + Retinal  (cytosol)
   Genes: MAGs_co_1366_fna122_2969_369

4. Propane-1,3-diol:NAD+ 1-oxidoreductase, EC 1.1.1.1
   H+ + NADH + Propanal ⇌ NAD + Optal  (cytosol)
   Genes: MAGs_co_1366_fna122_2969_369

5. Phenylethylalcohol:NAD+ oxidoreductase, EC 1.1.1.1
   NAD + 2-phenylethanol ⇌ H+ + NADH + alpha-Tolualdehyde  (cytosol)
   Genes: MAGs_co_1366_fna122_2969_369

6. 4-Hydroxyphenylethanol:NAD+ oxidoreductase, EC 1.1.1.1
   NAD + Tyrosol ⇌ H+ + NADH + 4-Hydroxyphenylacetaldehyde  (cytosol)
   Genes: MAGs_co_1366_fna122_2969_369

7. rxn03282, EC 1.1.1.1
   NAD + 5beta-Cholestane-3alpha,7alpha,26-triol ⇌ H+ + NADH + 3alpha,7alpha-Dihydroxy-5beta-cholestan-26-al  (cytosol)
   Genes: MAGs_co_1366_fna122_2969_369

8. 3,4-Dihydroxyphenylethyleneglycol:NAD+ oxidoreductase, EC 1.1.1.1
   NAD + 3,4-Dihydroxyphenylethyleneglycol ⇌ H+ + NADH + 3,4-Dihydroxymandelaldehyde  (cytosol)
   Genes: MAGs_co_1366_fna122_2969_369

9. 3-Methylbutanol:NAD(P) oxidoreductase, EC 1.1.1.1
   NAD + Isoamyl alcohol ⇌ H+ + NADH + 3-Methylbutanal  (cytosol)
   Genes: MAGs_co_1366_fna122_2969_369

10. 1-hydroxymethylnaphthalene:NAD+ oxidoreductase, EC 1.1.1.1
   NAD + 1-Naphthalenemethanol ⇌ H+ + NADH + 1-Naphthaldehyde  (cytosol)
   Genes: MAGs_co_1366_fna122_2969_369

11. (2-naphthyl)methanol:NAD+ oxidoreductase, EC 1.1.1.1
   NAD + (2-Naphthyl)methanol ⇌ H+ + NADH + 2-Naphthaldehyde  (cytosol)
   Genes: MAGs_co_1366_fna122_2969_369

12. Trichloroethanol:NAD+ oxidoreductase, EC 1.1.1.1
   H+ + NADH + Chloral hydrate → H2O + NAD + Trichloroethanol  (cytosol)
   Genes: MAGs_co_1366_fna122_2969_369

13. alcophosphamide:NAD+ oxidoreductase, EC 1.1.1.1
   H+ + NADH + Aldophosphamide ⇌ NAD + Alcophosphamide  (cytosol)
   Genes: MAGs_co_1366_fna122_2969_369

14. 2-phenyl-1,3-propanediol monocarbamate:NAD+ oxidoreductase, EC 1.1.1.1
   NAD + 2-Phenyl-1,3-propanediol monocarbamate ⇌ H+ + NADH + 3-Carbamoyl-2-phenylpropionaldehyde  (cytosol)
   Genes: MAGs_co_1366_fna122_2969_369

15. 4-hydroxy-5-phenyltetrahydro-1,3-oxazin-2-one:NAD+ oxidoreductase, EC 1.1.1.1
   NAD + 4-Hydroxy-5-phenyltetrahydro-1,3-oxazin-2-one ⇌ H+ + NADH + 5-Phenyl-1,3-oxazinane-2,4-dione  (cytosol)
   Genes: MAGs_co_1366_fna122_2969_369

16. trans-3-Chloro-2-propene-1-ol:NAD+ oxidoreductase, EC 1.1.1.1
   NAD + trans-3-Chloro-2-propene-1-ol ⇌ H+ + NADH + 3-Chloroallyl aldehyde  (cytosol)
   Genes: MAGs_co_1366_fna122_2969_369

17. cis-3-Chloro-2-propene-1-ol:NAD+ oxidoreductase, EC 1.1.1.1
   NAD + cis-3-Chloro-2-propene-1-ol ⇌ H+ + NADH + cis-3-Chloroallyl aldehyde  (cytosol)
   Genes: MAGs_co_1366_fna122_2969_369

Genes: MAGs_co_1366_fna122_2969_369, MAGs_co_1366_fna19_3666_4586

Subsystem: pyruvate fermentation to ethanol II